Purine metabolism in an organism or community that the file does not name
Subsystem of W298_S161.asm1 (Gibbons-Lab/2023_cdiff_venturelli), a genome-scale metabolic model of an organism or community that the file does not name. It holds 12 reactions and 8 genes.
The model file names no subsystems; reactions are grouped by the subsystem or pathway that their identifiers have in BiGG, VMH, KEGG or MetaCyc, so a group may be only a fragment of its pathway.

- DGDP + H+ + Phosphoenolpyruvate → DGTP + Pyruvate in the cytosol. DGTP:pyruvate 2-O-phosphotransferase, cytosol (EC 2.7.1.40), encoded by W298_S161_k141_45_218.
- ATP + Reduced FMN → DATP + FMN C17H19N4O9P + H2O in the cytosol. ANTDR, encoded by W298_S161_k141_109_2.
- ADP + ATP + 4 H+ → P1,P3-Bis(5-adenosyl) triphosphate + Diphosphate in the cytosol. AP3S, encoded by W298_S161_k141_83_39.
- H2O + P1,P3-Bis(5-adenosyl) triphosphate → ADP + AMP + 5 H+ in the cytosol. TPHAP, no gene assigned.
- ATP + Deoxyguanosine → ADP + DGMP + H+ in the cytosol. Deoxyguanosine kinase (EC 2.7.1.113, 2.7.1.145, 2.7.1.74), encoded by W298_S161_k141_8_130.
- ATP + GTP + 6 H+ → AMP + PppGpp in the cytosol. GDPDPKE, encoded by W298_S161_k141_104_43 or W298_S161_k141_53_31.
- H2O + PppGpp → 8 H+ + Phosphate + Guanosine 3',5'-bis(diphosphate) in the cytosol. GDTPR, encoded by W298_S161_k141_53_31 or W298_S161_k141_84_78.
- H2O + PppGpp → GTP + 7 H+ + Diphosphate in the cytosol. PPGPPDPE, encoded by W298_S161_k141_104_43.
- Guanosine + H2O → Guanine + D-Ribose in the cytosol. Ribosylpyrimidine nucleosidase (EC 3.2.2.1, 3.2.2.8), encoded by W298_S161_k141_35_45.
- 2-Deoxy-D-ribose 1-phosphate + 2 H+ ⇌ 2-deoxy-alpha-D-ribose 1-phosphate in the cytosol. R1PI, no gene assigned.
- Reduced FMN + GTP → DGTP + FMN C17H19N4O9P + H2O in the cytosol. RNTR2_2, encoded by W298_S161_k141_109_2.
- DADP + H+ + Phosphoenolpyruvate → DATP + Pyruvate in the cytosol. DATP:pyruvate O2-phosphotransferase Purine metabolism EC:2.7.1.40, encoded by W298_S161_k141_45_218.

Genes: W298_S161_k141_45_218, W298_S161_k141_109_2, W298_S161_k141_83_39, W298_S161_k141_8_130, W298_S161_k141_104_43, W298_S161_k141_53_31, W298_S161_k141_84_78, W298_S161_k141_35_45